SRR9274824.asm1 (Gibbons-Lab/2021_microbiome_course_data): Pyrimidine metabolism
Organism: an organism or community that the file does not name
5 reactions and 3 genes.
The model file names no subsystems; reactions are grouped by the subsystem or pathway that their identifiers have in BiGG, VMH, KEGG or MetaCyc, so a group may be only a fragment of its pathway.

1. DCMP deaminase (DCMPDA), EC 3.5.4.12
   DCMP + H2O + H+ -> DUMP + Ammonium  (cytosol)

2. DCTP deaminase (DCTPD2), EC 3.5.4.13
   CTP + H2O + H+ -> Ammonium + UTP  (cytosol)
   Genes: k141_2_22

3. RNTR4_2
   Reduced FMN + UTP -> DUTP + FMN C17H19N4O9P + H2O  (cytosol)
   Genes: k141_23_25

4. Pyruvate kinase(5) (PYK5), EC 2.7.1.40
   H+ + IDP + Phosphoenolpyruvate -> ITP + Pyruvate  (cytosol)
   Genes: k141_42_167

5. RNTR3_2
   CTP + Reduced FMN -> DCTP + FMN C17H19N4O9P + H2O  (cytosol)
   Genes: k141_23_25